A KEGG organism pathway
Organism: Pseudoalteromonas sp. R3 (Prokaryotes > Bacteria > other Gammaproteobacteria > Pseudoalteromonas)
Projected from a reference pathway through KEGG orthologs, so not all of it need apply to this organism.

[Interactions and regulation (reference wiring, genes placed by orthology)]
- C18G peptide activates ELR70_12530 [phoQ].
- ELR70_12530 [phoQ] activates ELR70_12535 [phoP].
- ELR70_09590 [sapA] binds ELR70_09585 [sapB].
- ELR70_22310 [cpxA] activates ELR70_22305 [cpxR].
- ELR70_22305 [cpxR] induces expression of ELR70_21350 [amiABC], ELR70_06620 [dsbA]/ELR70_06625 [dsbA] and ELR70_08680 [PPIA].
- ELR70_09575 [sapD] binds ELR70_09585 [sapB].
- ELR70_09570 [sapF] binds ELR70_09580 [sapC].
- ELR70_02365 [acrA] group (ELR70_02365 [acrA], ELR70_07365 [acrA], ELR70_09925 [acrA], ELR70_10995 [acrA], ELR70_15520 [acrA], ELR70_15935 [acrA], ELR70_23650 [acrA]) binds ELR70_07360 [acrB] group (ELR70_07360 [acrB], ELR70_09930 [acrB], ELR70_11000 [acrB], ELR70_15525 [acrB], ELR70_23655 [acrB]).
- The complex of ELR70_02365 [acrA] group + ELR70_07360 [acrB] group binds tolC.
- ELR70_18390 [lpxA] activates KDO2-lipid A.

[Genes]
- ELR70_12530: GHKL domain-containing protein [K07637; EC 2.7.13.3]
- ELR70_12535: response regulator transcription factor [K07660]
- ELR70_11665: response regulator transcription factor [K18073]
- ELR70_09590: ABC transporter substrate-binding protein [K19226]
- ELR70_09585: ABC transporter permease subunit [K19227]
- ELR70_09580: ABC transporter permease subunit [K19228]
- ELR70_09575: ATP-binding cassette domain-containing protein [K19229]
- ELR70_09570: ABC transporter ATP-binding protein [K19230]
- ELR70_22310: HAMP domain-containing protein [K07640; EC 2.7.13.3]
- ELR70_22305: response regulator transcription factor [K07662]
- ELR70_21350: AMIN domain-containing protein [K01448; EC 3.5.1.28]
- ELR70_06620: thiol:disulfide interchange protein DsbA/DsbL [K03673; EC 1.8.4.15]
- ELR70_06625: thiol:disulfide interchange protein DsbA/DsbL [K03673; EC 1.8.4.15]
- ELR70_08680: peptidyl-prolyl cis-trans isomerase [K03767; EC 5.2.1.8]
- ELR70_02365: efflux RND transporter periplasmic adaptor subunit [K03585]
- ELR70_07365: efflux RND transporter periplasmic adaptor subunit [K03585]
- ELR70_09925: HlyD family efflux transporter periplasmic adaptor subunit [K03585]
- ELR70_10995: efflux RND transporter periplasmic adaptor subunit [K03585]
- ELR70_15520: efflux RND transporter periplasmic adaptor subunit [K03585]
- ELR70_15935: efflux RND transporter periplasmic adaptor subunit [K03585]
- ELR70_23650: efflux RND transporter periplasmic adaptor subunit [K03585]
- ELR70_07360: efflux RND transporter permease subunit [K18138]
- ELR70_09930: efflux RND transporter permease subunit [K18138]
- ELR70_11000: efflux RND transporter permease subunit [K18138]
- ELR70_15525: multidrug efflux RND transporter permease subunit [K18138]
- ELR70_23655: efflux RND transporter permease subunit [K18138]
- tolC (ELR70_08265): (GenBank) outer membrane channel protein TolC [K12340]
- ELR70_18390: acyl-ACP--UDP-N-acetylglucosamine O-acyltransferase [K00677; EC 2.3.1.129]

Name of this pathway: Cationic antimicrobial peptide (CAMP) resistance - Pseudoalteromonas sp. R3
KEGG pathway psrr01503
Class: Human Diseases > Drug resistance: antimicrobial
